One subsystem of AGORA2 Escherichia coli PA47, a genome-scale metabolic model of Escherichia coli PA47, version 2.01: 18 reactions and 9 genes.

- L-alanyl-L-aspartate + Water <-> L-alanine + L-aspartate in the cytosol. Hydrolysis of L-alanyl-L-aspartate (EC 3.4.11.23), encoded by BC45_RS22340 or BC45_RS00725 or BC45_RS23105 or BC45_RS18325 or BC45_RS21895 or (BC45_RS26985 or BC45_RS26980) or BC45_RS09085 or (BC45_RS26985 or BC45_RS26980 or BC45_RS00490). MetaNetX MNXR63966.
- L-alanyl-L-glutamine + Water <-> L-alanine + L-glutamine in the cytosol. Hydrolysis of L-alanyl-L-glutamine (EC 3.4.11.23), encoded by BC45_RS22340 or BC45_RS00725 or BC45_RS23105 or BC45_RS18325 or BC45_RS21895 or (BC45_RS26985 or BC45_RS26980) or BC45_RS09085 or (BC45_RS26985 or BC45_RS00490 or BC45_RS26980). MetaNetX MNXR63967.
- L-alanyl-L-glutamate + Water <-> L-alanine + L-glutamate in the cytosol. Hydrolysis of L-alanyl-L-glutamate (EC 3.4.11.23), encoded by BC45_RS22340 or BC45_RS00725 or BC45_RS23105 or BC45_RS18325 or BC45_RS21895 or (BC45_RS26980 or BC45_RS26985) or BC45_RS09085 or (BC45_RS26985 or BC45_RS26980 or BC45_RS00490). MetaNetX MNXR46338.
- L-alanylglycine + Water <-> L-alanine + Glycine in the cytosol. Hydrolysis of L-alanylglycine (EC 3.4.11.23), encoded by BC45_RS22340 or BC45_RS00725 or BC45_RS23105 or BC45_RS18325 or BC45_RS21895 or (BC45_RS26985 or BC45_RS26980) or BC45_RS09085 or (BC45_RS26980 or BC45_RS00490 or BC45_RS26985). MetaNetX MNXR63968.
- L-alanyl-L-histidine + Water <-> L-alanine + L-histidine in the cytosol. Hydrolysis of L-alanyl-L-histidine (EC 3.4.11.23), encoded by BC45_RS22340 or BC45_RS00725 or BC45_RS23105 or BC45_RS18325 or BC45_RS21895 or (BC45_RS26980 or BC45_RS26985) or BC45_RS09085 or (BC45_RS26985 or BC45_RS26980 or BC45_RS00490). MetaNetX MNXR63969.
- L-alanyl-L-leucine + Water <-> L-alanine + L-leucine in the cytosol. Hydrolysis of L-alanyl-L-leucine (EC 3.4.11.23), encoded by BC45_RS22340 or BC45_RS00725 or BC45_RS23105 or BC45_RS18325 or BC45_RS21895 or (BC45_RS26985 or BC45_RS26980) or BC45_RS09085 or (BC45_RS26985 or BC45_RS00490 or BC45_RS26980). MetaNetX MNXR14387.
- L-alanyl-L-threonine + Water <-> L-alanine + L-threonine in the cytosol. Hydrolysis of L-alanyl-L-threonine (EC 3.4.11.23), encoded by BC45_RS22340 or BC45_RS00725 or BC45_RS23105 or BC45_RS18325 or BC45_RS21895 or (BC45_RS26980 or BC45_RS26985) or BC45_RS09085 or (BC45_RS26985 or BC45_RS26980 or BC45_RS00490). MetaNetX MNXR80879.
- Water + L-methionyl-L-alanine <-> L-alanine + L-methionine in the cytosol. Hydrolysis of L-methionyl-L-alanine (EC 3.4.11.23), encoded by BC45_RS22340 or BC45_RS00725 or BC45_RS23105 or BC45_RS18325 or BC45_RS21895 or (BC45_RS26985 or BC45_RS26980) or BC45_RS09085 or (BC45_RS26985 or BC45_RS00490 or BC45_RS26980). MetaNetX MNXR80876.
- Glycyl-L-methionine + Water <-> Glycine + L-methionine in the cytosol. Hydrolysis of Glycyl-L-methionine (EC 3.4.11.23), encoded by BC45_RS22340 or BC45_RS00725 or BC45_RS23105 or BC45_RS18325 or BC45_RS21895 or (BC45_RS26985 or BC45_RS26980) or BC45_RS09085 or (BC45_RS26985 or BC45_RS00490 or BC45_RS26980). MetaNetX MNXR63965.
- Glycyl-L-asparagine + Water <-> L-asparagine + Glycine in the cytosol. Hydrolysis of Glycyl-L-asparagine (EC 3.4.11.23), encoded by BC45_RS22340 or BC45_RS00725 or BC45_RS23105 or BC45_RS18325 or BC45_RS21895 or (BC45_RS26985 or BC45_RS26980) or BC45_RS09085 or (BC45_RS26985 or BC45_RS26980 or BC45_RS00490). MetaNetX MNXR63971.
- Glycyl-L-aspartate + Water <-> L-aspartate + Glycine in the cytosol. Hydrolysis of Glycyl-L-aspartate (EC 3.4.11.23), encoded by BC45_RS22340 or BC45_RS00725 or BC45_RS23105 or BC45_RS18325 or BC45_RS21895 or (BC45_RS26985 or BC45_RS26980) or BC45_RS09085 or (BC45_RS00490 or BC45_RS26980 or BC45_RS26985). MetaNetX MNXR63975.
- Glycyl-L-glutamine + Water <-> L-glutamine + Glycine in the cytosol. Hydrolysis of Glycyl-L-glutamine (EC 3.4.11.23), encoded by BC45_RS22340 or BC45_RS00725 or BC45_RS23105 or BC45_RS18325 or BC45_RS21895 or (BC45_RS26985 or BC45_RS26980) or BC45_RS09085 or (BC45_RS26980 or BC45_RS00490 or BC45_RS26985). MetaNetX MNXR63972.
- Glycyl-L-glutamate + Water <-> L-glutamate + Glycine in the cytosol. Hydrolysis of Glycyl-L-glutamate (EC 3.4.11.23), encoded by BC45_RS22340 or BC45_RS00725 or BC45_RS23105 or BC45_RS18325 or BC45_RS21895 or (BC45_RS26985 or BC45_RS26980) or BC45_RS09085 or (BC45_RS26985 or BC45_RS26980 or BC45_RS00490). MetaNetX MNXR63973.
- Glycylleucine + Water <-> Glycine + L-leucine in the cytosol. Hydrolysis of Glycylleucine (EC 3.4.11.2), encoded by BC45_RS22340 or BC45_RS00725 or BC45_RS23105 or BC45_RS18325 or BC45_RS21895 or (BC45_RS26980 or BC45_RS26985) or BC45_RS09085 or (BC45_RS26985 or BC45_RS00490 or BC45_RS26980). MetaNetX MNXR100349.
- Glycylphenylalanine + Water <-> Glycine + L-phenylalanine in the cytosol. Hydrolysis of Glycylphenylalanine (EC 3.4.11.2), encoded by BC45_RS22340 or BC45_RS00725 or BC45_RS23105 or BC45_RS18325 or BC45_RS21895 or (BC45_RS26980 or BC45_RS26985) or BC45_RS09085 or (BC45_RS26985 or BC45_RS00490 or BC45_RS26980). MetaNetX MNXR100357.
- Glycylproline + Water <-> Glycine + L-proline in the cytosol. Hydrolysis of Prolylglycine (EC 3.4.13.18), encoded by BC45_RS22340 or BC45_RS00725 or BC45_RS23105 or BC45_RS18325 or BC45_RS21895 or (BC45_RS26980 or BC45_RS26985) or BC45_RS09085 or (BC45_RS26980 or BC45_RS00490 or BC45_RS26985). MetaNetX MNXR100360.
- Glycyl-L-tyrosine + Water <-> Glycine + L-tyrosine in the cytosol. Hydrolysis of Glycyl-L-tyrosine (EC 3.4.11.23), encoded by BC45_RS22340 or BC45_RS00725 or BC45_RS23105 or BC45_RS18325 or BC45_RS21895 or (BC45_RS26985 or BC45_RS26980) or BC45_RS09085 or (BC45_RS00490 or BC45_RS26980 or BC45_RS26985). MetaNetX MNXR29607.
- Gly-Cys + Water -> L-cysteine + Glycine in the cytosol. Gly-Cys aminopeptidase, encoded by BC45_RS22340 or BC45_RS00725 or BC45_RS23105 or BC45_RS18325 or BC45_RS21895 or (BC45_RS26985 or BC45_RS26980) or BC45_RS09085 or (BC45_RS26980 or BC45_RS00490 or BC45_RS26985). MetaNetX MNXR29604.

Genes: BC45_RS22340, BC45_RS00725, BC45_RS23105, BC45_RS18325, BC45_RS21895, BC45_RS26985, BC45_RS26980, BC45_RS09085, BC45_RS00490

Subsystem: Peptide metabolism